D-Alanine metabolism in Synechococcus sp. (strain CC9902)
Subsystem of Path2Models BMID000000141187, a genome-scale metabolic model of Synechococcus sp. (strain CC9902). It holds 2 reactions and 4 genes.
The model assigns no subsystems; reactions are grouped by the KEGG pathway of their KEGG reaction, so a group may be only a fragment of its pathway. Arrows are two-way because the pipeline did not curate directions.

- H(+) + D-alanyl-D-alanine + ADP + phosphate <-> 2 D-alanine zwitterion + ATP in the intracellular. D-alanine:D-alanine ligase (ADP-forming) (EC 6.3.2.4), encoded by Syncc9902_1541 or MetaCyc_GJCI_1556_MONOMER.
- D-alanine zwitterion <-> L-alanine zwitterion in the intracellular. alanine racemase (EC 5.1.1.1), encoded by Syncc9902_1986 or MetaCyc_GJCI_2017_MONOMER.

Genes: Syncc9902_1541, MetaCyc_GJCI_1556_MONOMER, Syncc9902_1986, MetaCyc_GJCI_2017_MONOMER